# Cardiolipin Biosynthesis CL(i-13:0/14:0/i-17:0/21:0) (SMP0231571, PW233314)

Organism: Homo sapiens
Category: Metabolite Pathway / Metabolic

## Summary
Cardiolipin (CL) is an important component of the inner mitochondrial membrane where it constitutes about 20% of the total lipid composition. It is essential for the optimal function of numerous enzymes that are involved in mitochondrial energy metabolism (Wikipedia). Cardiolipin biosynthesis occurs mainly in the mitochondria, but there also exists an alternative synthesis route for CDP-diacylglycerol that takes place in the endoplasmic reticulum. This second route may supplement this pathway. All membrane-localized enzymes are coloured dark green in the image. First, dihydroxyacetone phosphate (or glycerone phosphate) from glycolysis is used by the cytosolic enzyme glycerol-3-phosphate dehydrogenase [NAD(+)] to synthesize sn-glycerol 3-phosphate. Second, the mitochondrial outer membrane enzyme glycerol-3-phosphate acyltransferase esterifies an acyl-group to the sn-1 position of sn-glycerol 3-phosphate to form 1-acyl-sn-glycerol 3-phosphate (lysophosphatidic acid or LPA). Third, the enzyme 1-acyl-sn-glycerol-3-phosphate acyltransferase converts LPA into phosphatidic acid (PA or 1,2-diacyl-sn-glycerol 3-phosphate) by esterifying an acyl-group to the sn-2 position of the glycerol backbone. PA is then transferred to the inner mitochondrial membrane to continue cardiolipin synthesis. Fourth, magnesium-dependent phosphatidate cytidylyltransferase catalyzes the conversion of PA into CDP-diacylglycerol. Fifth, CDP-diacylglycerol--glycerol-3-phosphate 3-phosphatidyltransferase synthesizes phosphatidylglycerophosphate (PGP). Sixth, phosphatidylglycerophosphatase and protein-tyrosine phosphatase dephosphorylates PGP to form phosphatidylglycerol (PG). Last, cardiolipin synthase catalyzes the synthesis of cardiolipin by transferring a phosphatidyl group from a second CDP-diacylglycerol to PG. It requires a divalent metal cation cofactor.

## Reactions among these elements
1. Dihydroxyacetone phosphate + NADH => Glycerol 3-phosphate + NAD; catalysed by Glycerol-3-phosphate dehydrogenase [NAD(+)], cytoplasmic (GPD1)
2. Isotridecanoyl-CoA + Glycerol 3-phosphate => Coenzyme A + LysoPA(i-13:0/0:0); catalysed by Glycerol-3-phosphate acyltransferase (GPAM)

## Proteins
Glycerol-3-phosphate dehydrogenase [NAD(+)], cytoplasmic (GPD1, P21695); 1-Acyl-sn-glycerol-3-phosphate acyltransferase epsilon (AGPAT5, Q9NUQ2); Phosphatidate cytidylyltransferase 2 (CDS2, O95674); CDP-diacylglycerol--glycerol-3-phosphate 3-phosphatidyltransferase, mitochondrial (PGS1, Q32NB8); Phosphatidylglycerophosphatase and protein-tyrosine phosphatase 1 (PTPMT1, Q8WUK0); Cardiolipin synthase (CRLS1, Q9UJA2); Glycerol-3-phosphate acyltransferase

## Genes in the diagram
GPAM

## Metabolites
Coenzyme A; Cytidine monophosphate; Cytidine triphosphate; Dihydroxyacetone phosphate; Glycerol 3-phosphate; Hydrogen Ion; Isotridecanoyl-CoA; LysoPA(i-13:0/0:0); NAD; NADH; PG(16:0/16:0); Phosphate; Pyrophosphate; Tetradecanoyl-CoA ; Water

## References
PMID 16678169, PMID 21173190, PMID 22409430, PMID 16460752, PMID 24549054, PMID 7772607, PMID 14702039, PMID 17974005